IAI1 (AuReMe/MeneVal): 2-methyladeninyl adenosylcobamide biosynthesis from adenosylcobinamide-GDP
Organism: an organism or community that the file does not name
3 reactions and 5 genes.

1. nicotinate-nucleotide dimethylbenzimidazole-P phophoribosyl transferase
   β-nicotinate D-ribonucleotide + 2-methyladenine -> nicotinate + 2-methyladenine ribotide phosphate + H+  (cytosol)
   Genes: (ECIAI1_2072) or (ECIAI1_1158) or (ECIAI1_1157)

2. cobalamin 5'-phosphate synthase
   adenosylcobinamide-GDP + 2-methyladenine ribotide phosphate -> H+ + Coα-[α-(2-methyladenin-9-yl)]-Coβ-adenosylcobamide 5'-phosphate + GMP  (cytosol)
   Genes: ECIAI1_2073

3. RXN-19319
   Coα-[α-(2-methyladenin-9-yl)]-Coβ-adenosylcobamide 5'-phosphate + H2O -> Coα-[α-(2-methyladenin-7-yl)]-Coβ-adenosylcobamide + phosphate  (cytosol)
   Genes: ECIAI1_0622

Genes: ECIAI1_2072, ECIAI1_1158, ECIAI1_1157, ECIAI1_2073, ECIAI1_0622